bin_101 (msysbio/microbetag): Alanine and Aspartate Metabolism
Organism: an organism or community that the file does not name
4 reactions and 6 genes.
The model file names no subsystems; reactions are grouped by the subsystem or pathway that their identifiers have in BiGG, VMH, KEGG or MetaCyc, so a group may be only a fragment of its pathway.

- L-Alanine <-> D-Alanine in the cytosol. Alanine racemase (EC 5.1.1.1), encoded by c_000000003123_56 or c_000000036111_6. Rhea 20249, 20250; KEGG R00401; MetaNetX MNXR95693.
- 2-Oxoglutarate + L-Alanine <-> L-Glutamate + Pyruvate in the cytosol. L-alanine transaminase (EC 2.6.1.2), encoded by c_000000002415_22 or c_000000020817_1. Rhea 19453, 19454; KEGG R00258; MetaNetX MNXR95698.
- 2-Oxoglutarate + L-Aspartate <-> L-Glutamate + Oxaloacetate in the cytosol. Aspartate transaminase (EC 2.6.1.1), encoded by c_000000002415_22 or c_000000003123_47 or c_000000020817_1. Rhea 21824, 21825; KEGG R00355; MetaNetX MNXR96079.
- D-Aspartate <-> L-Aspartate in the cytosol. Aspartate racemase (EC 5.1.1.13), encoded by c_000000082237_4. Rhea 14973, 14974; KEGG R00491; MetaNetX MNXR96097.

Genes: c_000000003123_56, c_000000036111_6, c_000000002415_22, c_000000020817_1, c_000000082237_4, c_000000003123_47